1428.0 (lanl/friendlyNets): Sulfur metabolism
Organism: Bacillus thuringiensis
4 reactions and 10 genes.
The model file names no subsystems; reactions are grouped by the subsystem or pathway that their identifiers have in BiGG, VMH, KEGG or MetaCyc, so a group may be only a fragment of its pathway.

- HCN + H2S2O3 ⇌ Thiocyanate + H+ + Sulfite in the cytosol. thiosulfate:cyanide sulfurtranserase (EC 2.8.1.1), encoded by WP_000637581.1.
- 3 H2O + 3 NADP + H2S ⇌ 3 NADPH + 3 H+ + Sulfite in the cytosol. hydrogen-sulfide:NADP+ oxidoreductase (EC 1.8.1.2, 1.8.2.2), encoded by WP_000867801.1.
- 3-phosphoadenylylsulfate + trdrd → Adenosine 3-5-bisphosphate + H+ + Sulfite + trdox in the cytosol. adenosine 3',5'-bisphosphate,sulfite:oxidized-thioredoxin oxidoreductase (3'-phosphoadenosine-5'-phosphosulfate -forming) (EC 1.8.4.8), encoded by WP_000959017.1 or WP_000738451.1 or WP_003280640.1 or WP_001018943.1 or WP_130055135.1 or WP_000206513.1 or WP_000720267.1.
- methanesulfonate + O2 + FMNH2 → H2O + FMN + Formaldehyde + H+ + Sulfite in the cytosol. FMNH2-dependent monooxygenase (methanesulfonate) (EC 1.14.14.34), encoded by WP_000422254.1.

Genes: WP_000637581.1, WP_000959017.1, WP_000738451.1, WP_003280640.1, WP_001018943.1, WP_130055135.1, WP_000206513.1, WP_000720267.1, WP_000422254.1, WP_000867801.1